One subsystem of The Consensus Genome-Scale Metabolic Model of Yeast (hongzhonglu/digital_cell_course), a genome-scale metabolic model of Saccharomyces cerevisiae S288C: 9 reactions and 8 genes.

1. acetyl-CoA carboxylase, reaction, EC 6.3.4.14
   acetyl-CoA + ATP + bicarbonate → ADP + H+ + malonyl-CoA + phosphate  (cytoplasm)
   Genes: BPL1 [YDL141W] and ACC1 [YNR016C]

2. fatty-acyl-CoA synthase (n-C16:0CoA), EC 2.3.1.86
   acetyl-CoA + 21 H+ + 7 malonyl-CoA + 14 NADPH → 7 CO2 + 7 CoA + 7 H2O + 14 NADP(+) + palmitoyl-CoA  (cytoplasm)
   Genes: FAS1 [YKL182W] and FAS2 [YPL231W]
   Evidence: PMID 22345606

3. fatty-acyl-CoA synthase (n-C18:0CoA), EC 2.3.1.86
   acetyl-CoA + 24 H+ + 8 malonyl-CoA + 16 NADPH → 8 CO2 + 8 CoA + 8 H2O + 16 NADP(+) + stearoyl-CoA  (cytoplasm)
   Genes: FAS1 [YKL182W] and FAS2 [YPL231W]
   Evidence: PMID 22345606

4. fatty-acid--CoA ligase (hexadecenoate), ER membrane, EC 6.2.1.3
   CoA + ATP + palmitoleate ⇌ palmitoleoyl-CoA(4-) + AMP + diphosphate  (endoplasmic reticulum membrane)
   Genes: FAA4 [YMR246W] or FAA1 [YOR317W]
   Evidence: PMID 22345606

5. fatty-acid--CoA ligase (arachidate), cell envelope, EC 6.2.1.3
   ATP + CoA + arachidate ⇌ AMP + diphosphate + icosanoyl-CoA  (cell envelope)
   Genes: FAA3 [YIL009W]
   Evidence: PMID 22345606

6. fatty-acid--CoA ligase (behenate), cell envelope, EC 6.2.1.3
   ATP + CoA + behenate ⇌ AMP + diphosphate + docosanoyl-CoA  (cell envelope)
   Genes: FAA3 [YIL009W]
   Evidence: PMID 22345606

7. fatty-acid--CoA ligase (lignoceric acid), cell envelope, EC 6.2.1.3
   ATP + CoA + lignoceric acid ⇌ AMP + diphosphate + tetracosanoyl-CoA  (cell envelope)
   Genes: FAA3 [YIL009W]
   Evidence: PMID 22345606

8. fatty-acid--CoA ligase (cerotic acid), cell envelope, EC 6.2.1.3
   ATP + CoA + cerotic acid ⇌ AMP + diphosphate + hexacosanoyl-CoA  (cell envelope)
   Genes: FAA3 [YIL009W]
   Evidence: PMID 22345606

9. long-chain-fatty-acid---CoA ligase, EC 6.2.1.3
   ATP + CoA + (9Z,12Z)-octadecadienoate → AMP + diphosphate + trans-2,cis-9-octadecadienoyl-CoA  (cytoplasm)
   Genes: FAA1 [YOR317W] or FAA2 [YER015W] or FAA4 [YMR246W] or FAA3 [YIL009W]
   Note: metabolites observed in metabolomics data (PR #156)

Subsystem: Fatty acid biosynthesis